One subsystem of C_ramosum (cdanielmachado/carveme_paper), a genome-scale metabolic model of an organism or community that the file does not name: 12 reactions and 4 genes.
The model file names no subsystems; reactions are grouped by the subsystem or pathway that their identifiers have in BiGG, VMH, KEGG or MetaCyc, so a group may be only a fragment of its pathway.

- Acetyl-CoA + ATP + Bicarbonate -> ADP + H+ + Malonyl-CoA + Phosphate in the cytosol. Acetyl-CoA carboxylase (EC 6.4.1.2), no gene assigned.
- Acyl carrier protein + Malonyl-CoA <-> CoA + Malonyl-[acyl-carrier protein] in the cytosol. Malonyl-CoA-ACP transacylase (EC 2.3.1.86), encoded by EDS18072_1 and EDS18081_1.
- Acetyl-ACP + H+ + Malonyl-[acyl-carrier protein] -> Acyl carrier protein + Acetoacetyl-ACP + CO2 in the cytosol. Beta-ketoacyl-ACP synthase (EC 2.3.1.86), encoded by EDS18070_1.
- Acyl carrier protein + Acetyl-CoA <-> Acetyl-ACP + CoA in the cytosol. Acetyl-CoA ACP transacylase (EC 2.3.1.86), encoded by EDS18070_1 or (EDS18075_1 and EDS18081_1).
- Acetyl-CoA + H+ + Malonyl-[acyl-carrier protein] -> Acetoacetyl-ACP + CO2 + CoA in the cytosol. Beta-ketoacyl-ACP synthase (2) (EC 2.3.1.180), encoded by EDS18070_1 or EDS18075_1.
- H+ + Malonyl-[acyl-carrier protein] -> Acetyl-ACP + CO2 in the cytosol. Malonyl-ACP decarboxylase (EC 4.1.1.87), encoded by EDS18070_1.
- FAD + Tetradecanoyl-CoA (n-C14:0CoA) <-> FADH2 + Trans-Tetradec-2-enoyl-CoA in the cytosol. Acyl-CoA dehydrogenase (tetradecanoyl-CoA) (EC 1.3.99.3), no gene assigned.
- Tetradecenoyl-CoA (n-C14:1CoA) <-> Trans-Tetradec-2-enoyl-CoA in the cytosol. 3-cis-2-trans-enoyl-CoA isomerase (EC 5.3.3.8), no gene assigned.
- FAD + Palmitoyl-CoA (n-C16:0CoA) <-> FADH2 + Trans-Hexadec-2-enoyl-CoA in the cytosol. Acyl-CoA dehydrogenase (hexadecanoyl-CoA) (EC 1.3.99.3), no gene assigned.
- Hexadecenoyl-CoA (n-C16:1CoA) <-> Trans-Hexadec-2-enoyl-CoA in the cytosol. 3-cis-2-trans-enoyl-CoA isomerase (EC 5.3.3.8), no gene assigned.
- FAD + Stearoyl-CoA (n-C18:0CoA) <-> FADH2 + Trans-Octadec-2-enoyl-CoA in the cytosol. Acyl-CoA dehydrogenase (octadecanoyl-CoA), no gene assigned.
- Octadecenoyl-CoA (n-C18:1CoA) <-> Trans-Octadec-2-enoyl-CoA in the cytosol. 3-cis-2-trans-enoyl-CoA isomerase (EC 5.3.3.8), no gene assigned.

Subsystem: Membrane Lipid Metabolism